Lactobacillus plantarum strain RI-506 (Tjmoutinho/Lactobacillus): Glycerophospholipid metabolism
Organism: Lactiplantibacillus plantarum
10 reactions and 10 genes.
The model file names no subsystems; reactions are grouped by the subsystem or pathway that their identifiers have in BiGG, VMH, KEGG or MetaCyc, so a group may be only a fragment of its pathway.

- H2O + Glycerophosphocholine -> H+ + Glycerol-3-phosphate + Choline in the cytosol. sn-Glycero-3-phosphocholine glycerophosphohydrolase (EC 3.1.4.2, 3.1.4.46), encoded by 1590_._370_._peg_._1853 or 1590_._370_._peg_._2038 or 1590_._370_._peg_._2450.
- O2 + Glycerol-3-phosphate -> H2O2 + Glycerone-phosphate in the cytosol. sn-Glycerol-3-phosphate:oxygen 2-oxidoreductase (EC 1.1.3.21), encoded by 1590_._370_._peg_._1302.
- NADP + Glycerol-3-phosphate <-> NADPH + H+ + Glycerone-phosphate in the cytosol. sn-Glycerol-3-phosphate:NADP+ 2-oxidoreductase (EC 1.1.1.94), encoded by 1590_._370_._peg_._2418 or 1590_._370_._peg_._2418.
- NAD + Glycerol-3-phosphate <-> NADH + H+ + Glycerone-phosphate in the cytosol. sn-Glycerol-3-phosphate:NAD+ 2-oxidoreductase (EC 1.1.1.8, 1.1.1.94), encoded by 1590_._370_._peg_._2418 or 1590_._370_._peg_._2418.
- Glycerone-phosphate + Acyl-CoA <-> CoA + Acylglycerone phosphate in the cytosol. Acyl-CoA:glycerone-phosphate O-acyltransferase (EC 2.3.1.42), encoded by 1590_._370_._peg_._2141.
- H2O + Glycerophosphoethanolamine <-> H+ + Glycerol-3-phosphate + Aminoethanol in the cytosol. sn-Glycero-3-phosphoethanolamine glycerophosphohydrolase (EC 3.1.4.2, 3.1.4.46), encoded by 1590_._370_._peg_._1853 or 1590_._370_._peg_._2038 or 1590_._370_._peg_._2450.
- CTP + Glycerol-3-phosphate <-> PPi + CDPglycerol in the cytosol. CTP:sn-glycerol-3-phosphate cytidylyltransferase (EC 2.7.7.39), encoded by 1590_._370_._peg_._3178.
- Aminoethanol <-> NH3 + Acetaldehyde in the cytosol. ethanolamine ammonia-lyase (acetaldehyde-forming) (EC 4.3.1.7), encoded by 1590_._370_._peg_._2748.
- ATP + Choline <-> ADP + H+ + Phosphocholine in the cytosol. ATP:choline phosphotransferase (EC 2.7.1.32), encoded by 1590_._370_._peg_._711.
- CTP + Phosphoethanolamine <-> PPi + CDPethanolamine in the cytosol. CTP:ethanolamine-phosphate cytidylyltransferase (EC 2.7.7.14), encoded by 1590_._370_._peg_._1526.

Genes: 1590_._370_._peg_._2748, 1590_._370_._peg_._1302, 1590_._370_._peg_._2418, 1590_._370_._peg_._1853, 1590_._370_._peg_._2038, 1590_._370_._peg_._2450, 1590_._370_._peg_._1526, 1590_._370_._peg_._711, 1590_._370_._peg_._2141, 1590_._370_._peg_._3178